One subsystem of AGORA2 Enterococcus faecalis B56765, a genome-scale metabolic model of Enterococcus faecalis B56765, version 2.01: 11 reactions and 9 genes.

- ATP + NAD+ -> ADP + H+ + NADP+ in the cytosol. NAD Kinase (EC 2.7.1.23), encoded by Q97_RS05680. Rhea 18632; KEGG R00104; MetaNetX MNXR101882.
- dTTP + NAD+ -> dTDP + H+ + NADP+ in the cytosol. NAD kinase (dTTP) (EC 2.7.1.23), encoded by Q97_RS05680. MetaNetX MNXR94325.
- Hydrogen peroxide + H+ + NADH -> 2 H2O + NAD+ in the cytosol. NADH peroxidase, encoded by Q97_RS08705.
- phosphate + N-Ribosylnicotinamide <-> H+ + Nicotinamide + alpha-D-Ribose 1-phosphate in the cytosol. Purine-Nucleoside Phosphorylase (EC 2.4.2.-, 2.4.2.1), encoded by (Q97_RS20005 or Q97_RS20000) or Q97_RS20000. KEGG R02294; MetaNetX MNXR103048.
- H2O + Nicotinamide -> Nicotinate + Ammonium in the cytosol. nicotinamidase (EC 3.5.1.19), encoded by Q97_RS17410. MetaNetX MNXR83458.
- H+ + Nicotinate + 5-Phospho-alpha-D-ribose 1-diphosphate -> Nicotinate D-ribonucleotide + Diphosphate in the cytosol. NAPRTase (EC 2.4.2.11), encoded by Q97_RS05895. MetaNetX MNXR101910.
- ATP + H+ + Nicotinate D-ribonucleotide -> Deamino-NAD+ + Diphosphate in the cytosol. Nicotinate-Nucleotide Adenylyltransferase (EC 2.7.7.1, 2.7.7.18), encoded by 1151188.3.20_4.peg. Rhea 22863; KEGG R03005; MetaNetX MNXR101978.
- ATP + Deamino-NAD+ + Ammonium -> AMP + H+ + NAD+ + Diphosphate in the cytosol. NAD synthase (nh3) (EC 6.3.1.5, 6.3.5.1), encoded by 1151188.3.321.peg. Rhea 21191; KEGG R00189; MetaNetX MNXR101897.
- 5,6-Dimethylbenzimidazole + Nicotinate D-ribonucleotide -> N1-(5-Phospho-alpha-D-ribosyl)-5,6-dimethylbenzimidazole + H+ + Nicotinate in the cytosol. Nicotinate-nucleotide dimethylbenzimidazole phosphoribosyltransferase (EC 2.4.2.21), no gene assigned. MetaNetX MNXR3837.
- H+ + Nicotinate + alpha-D-Ribose 1-phosphate <-> Nicotinate D-ribonucleoside + phosphate in the cytosol. nucleotide phosphatase (EC 2.4.2.1), encoded by Q97_RS20000 or Q97_RS20005. MetaNetX MNXR3856.
- H2O + Nicotinate D-ribonucleotide -> Nicotinate D-ribonucleoside + phosphate in the cytosol. Nicotinate D-Ribonucleotide Phosphohydrolase (EC 3.1.3.-, 3.1.3.5), encoded by Q97_RS19595. Rhea 30938; KEGG R03346; MetaNetX MNXR102027.

Genes: Q97_RS05680, 1151188.3.321.peg, Q97_RS05895, Q97_RS17410, 1151188.3.20_4.peg, Q97_RS20000, Q97_RS20005, Q97_RS08705, Q97_RS19595

Subsystem: NAD metabolism